# Cardiolipin Biosynthesis CL(16:0/16:1(9Z)/20:5(5Z,8Z,11Z,14Z,17Z)/22:5(7Z,10Z,13Z,16Z,19Z)) (SMP0223751)

Organism: Homo sapiens
Category: Metabolic

## Description
Cardiolipin (CL) is an important component of the inner mitochondrial membrane where it constitutes about 20% of the total lipid composition. It is essential for the optimal function of numerous enzymes that are involved in mitochondrial energy metabolism (Wikipedia). Cardiolipin biosynthesis occurs mainly in the mitochondria, but there also exists an alternative synthesis route for CDP-diacylglycerol that takes place in the endoplasmic reticulum. This second route may supplement this pathway. All membrane-localized enzymes are coloured dark green in the image. First, dihydroxyacetone phosphate (or glycerone phosphate) from glycolysis is used by the cytosolic enzyme glycerol-3-phosphate dehydrogenase [NAD(+)] to synthesize sn-glycerol 3-phosphate. Second, the mitochondrial outer membrane enzyme glycerol-3-phosphate acyltransferase esterifies an acyl-group to the sn-1 position of sn-glycerol 3-phosphate to form 1-acyl-sn-glycerol 3-phosphate (lysophosphatidic acid or LPA). Third, the enzyme 1-acyl-sn-glycerol-3-phosphate acyltransferase converts LPA into phosphatidic acid (PA or 1,2-diacyl-sn-glycerol 3-phosphate) by esterifying an acyl-group to the sn-2 position of the glycerol backbone. PA is then transferred to the inner mitochondrial membrane to continue cardiolipin synthesis. Fourth, magnesium-dependent phosphatidate cytidylyltransferase catalyzes the conversion of PA into CDP-diacylglycerol. Fifth, CDP-diacylglycerol--glycerol-3-phosphate 3-phosphatidyltransferase synthesizes phosphatidylglycerophosphate (PGP). Sixth, phosphatidylglycerophosphatase and protein-tyrosine phosphatase dephosphorylates PGP to form phosphatidylglycerol (PG). Last, cardiolipin synthase catalyzes the synthesis of cardiolipin by transferring a phosphatidyl group from a second CDP-diacylglycerol to PG. It requires a divalent metal cation cofactor.

## Reactions among these elements
1. Dihydroxyacetone phosphate + NADH => Glycerol 3-phosphate + NAD; enzyme: Glycerol-3-phosphate dehydrogenase [NAD(+)], cytoplasmic (GPD1)

## Proteins
Glycerol-3-phosphate dehydrogenase [NAD(+)], cytoplasmic (GPD1, P21695); 1-Acyl-sn-glycerol-3-phosphate acyltransferase epsilon (AGPAT5, Q9NUQ2); Phosphatidate cytidylyltransferase 2 (CDS2, O95674); CDP-diacylglycerol--glycerol-3-phosphate 3-phosphatidyltransferase, mitochondrial (PGS1, Q32NB8); Phosphatidylglycerophosphatase and protein-tyrosine phosphatase 1 (PTPMT1, Q8WUK0); Cardiolipin synthase (CRLS1, Q9UJA2); Glycerol-3-phosphate acyltransferase

## Genes in the diagram
GPAM

## Metabolites
CDP-DG(14:0/14:0); CDP-DG(16:0/14:0); Coenzyme A; Cytidine monophosphate; Cytidine triphosphate; Dihydroxyacetone phosphate; Glycerol 3-phosphate; Hydrogen Ion; LysoPA(16:0/0:0); NAD; NADH; Oleoyl-CoA; PA(16:0/14:0); PG(16:0/16:0); PGP(16:0/14:0); Phosphate; Pyrophosphate; Tetradecanoyl-CoA ; Water

## References
PMID 16678169, PMID 21173190, PMID 22409430, PMID 18238778, PMID 24549054, PMID 7772607, PMID 14702039, PMID 17974005